Anthocyanin biosynthesis in Apilactobacillus kunkeei
Subsystem of Lactobacillus kunkeei strain LAla (Tjmoutinho/Lactobacillus), a genome-scale metabolic model of Apilactobacillus kunkeei. It holds 6 reactions and 1 gene.
The model file names no subsystems; reactions are grouped by the subsystem or pathway that their identifiers have in BiGG, VMH, KEGG or MetaCyc, so a group may be only a fragment of its pathway.

1. hydroxycinnamoyl-CoA:anthocyanidin 3,5-diglucoside 5-O-glucoside-6'''-O-hydroxycinnamoyltransferase (rxn07670_c), EC 2.3.1.153
   4-Coumaroyl-CoA + Pelargonin <-> CoA + Pelargonidin 3-O-beta-D-glucoside 5-O-(6-coumaroyl-beta-D-glucoside)  (cytosol)
   Genes: 148814_._9_._peg_._314

2. hydroxycinnamoyl-CoA:anthocyanidin 3,5-diglucoside 5-O-glucoside-6'''-O-hydroxycinnamoyltransferase (rxn07721_c), EC 2.3.1.153
   Caffeoyl-CoA + Cyanin <-> CoA + Cyanidin 3-glucoside 5-caffeoylglucoside  (cytosol)
   Genes: 148814_._9_._peg_._314

3. hydroxycinnamoyl-CoA:anthocyanidin 3,5-diglucoside 5-O-glucoside-6'''-O-hydroxycinnamoyltransferase (rxn07734_c), EC 2.3.1.153
   Caffeoyl-CoA + Delphin <-> CoA + Delphinidin 3-glucoside 5-caffoyl-glucoside  (cytosol)
   Genes: 148814_._9_._peg_._314

4. hydroxycinnamoyl-CoA:anthocyanidin 3,5-diglucoside 5-O-glucoside-6'''-O-hydroxycinnamoyltransferase (rxn07673_c), EC 2.3.1.153
   4-Coumaroyl-CoA + Delphin <-> CoA + Delphinidin 3-O-beta-D-glucoside 5-O-(6-coumaroyl-beta-D-glucoside)  (cytosol)
   Genes: 148814_._9_._peg_._314

5. hydroxycinnamoyl-CoA:anthocyanidin 3,5-diglucoside 5-O-glucoside-6'''-O-hydroxycinnamoyltransferase (rxn07720_c), EC 2.3.1.153
   Caffeoyl-CoA + Pelargonin <-> CoA + Pelargonidin 3-glucoside 5-caffeoylglucoside  (cytosol)
   Genes: 148814_._9_._peg_._314

6. hydroxycinnamoyl-CoA:anthocyanidin 3,5-diglucoside 5-O-glucoside-6'''-O-hydroxycinnamoyltransferase (rxn07672_c), EC 2.3.1.153
   4-Coumaroyl-CoA + Cyanin <-> CoA + Cyanidin 3-O-beta-D-glucoside 5-O-(6-coumaroyl-beta-D-glucoside)  (cytosol)
   Genes: 148814_._9_._peg_._314